Gut microbiome atlas model msp_0087: Glycolysis / Gluconeogenesis
Organism: Lachnospira pectinoschiza (metagenomic species pangenome msp_0087)
21 reactions.
The model file names no subsystems; reactions are grouped by the subsystem or pathway that their identifiers have in BiGG, VMH, KEGG or MetaCyc, so a group may be only a fragment of its pathway.

1. ATP:oxaloacetate carboxy-lyase (transphosphorylating), EC 4.1.1.49
   ATP + Oxaloacetate + H+ -> ADP + CO2 + Phosphoenolpyruvate  (cytosol)

2. ATP:pyruvate O2-phosphotransferase, EC 2.7.1.40
   ADP + Phosphoenolpyruvate -> ATP + Pyruvate  (cytosol)

3. pyruvate:thiamin diphosphate acetaldehydetransferase, EC 1.2.4.1, 2.2.1.6, 4.1.1.1
   Pyruvate + TPP + H+ -> CO2 + 2-Hydroxyethyl-ThPP  (cytosol)

4. (S)-Lactate:NAD+ oxidoreductase, EC 1.1.1.27
   NADH + Pyruvate + H+ -> NAD + L-Lactate  (cytosol)

5. pyruvate:ferredoxin 2-oxidoreductase (CoA-acetylating), EC 1.2.7.1
   CoA + Pyruvate + 2 Oxidizedferredoxin -> CO2 + Acetyl-CoA + 2 H+ + 2 Reducedferredoxin  (cytosol)

6. acetyl-CoA:enzyme N6-(dihydrolipoyl)lysine S-acetyltransferase, EC 2.3.1.12
   Acetyl-CoA + Dihydrolipoamide <-> CoA + S-Acetyldihydrolipoamide  (cytosol)

7. 2-Phospho-D-glycerate hydro-lyase, EC 4.2.1.11
   2-Phospho-D-glycerate <-> H2O + Phosphoenolpyruvate  (cytosol)

8. GTP:oxaloacetate carboxy-lyase (transphosphorylating), EC 4.1.1.32
   Oxaloacetate + GTP + H+ -> CO2 + GDP + Phosphoenolpyruvate  (cytosol)

9. ITP:oxaloacetate carboxy-lyase (transphosphorylating), EC 4.1.1.32
   Oxaloacetate + H+ + ITP -> CO2 + Phosphoenolpyruvate + IDP  (cytosol)

10. Ethanol:NAD+ oxidoreductase, EC 1.1.1.1, 1.1.1.71
   NAD + Ethanol <-> NADH + H+ + Acetaldehyde  (cytosol)

11. Acetaldehyde:NAD+ oxidoreductase, EC 1.2.1.3, 1.2.1.5
   H2O + NAD + Acetaldehyde -> NADH + Acetate + 2 H+  (cytosol)

12. Acetate:CoA ligase (AMP-forming), EC 6.2.1.1
   ATP + CoA + Acetate + H+ -> PPi + AMP + Acetyl-CoA  (cytosol)

13. alpha-D-Glucose 1-phosphate 1,6-phosphomutase, EC 5.4.2.2, 5.4.2.5
   Glucose-1-phosphate <-> D-glucose-6-phosphate  (cytosol)

14. alpha-D-Glucose 6-phosphate ketol-isomerase, EC 5.1.3.15, 5.3.1.9
   D-glucose-6-phosphate <-> beta-D-Glucose 6-phosphate  (cytosol)

15. beta-D-Glucose 6-phosphate ketol-isomerase, EC 5.3.1.9
   beta-D-Glucose 6-phosphate <-> D-fructose-6-phosphate  (cytosol)

16. D-Glyceraldehyde-3-phosphate ketol-isomerase, EC 5.3.1.1
   Glyceraldehyde3-phosphate <-> Glycerone-phosphate  (cytosol)

17. D-Glyceraldehyde-3-phosphate:NAD+ oxidoreductase(phosphorylating), EC 1.2.1.12, 1.2.1.13, 1.2.1.59
   NAD + Phosphate + Glyceraldehyde3-phosphate <-> NADH + 1,3-Bisphospho-D-glycerate  (cytosol)

18. ATP:3-phospho-D-glycerate 1-phosphotransferase, EC 2.7.2.3
   ADP + 1,3-Bisphospho-D-glycerate -> ATP + H+ + 3-Phosphoglycerate  (cytosol)

19. 2-Phospho-D-glycerate 2,3-phosphomutase, EC 5.4.2.1, 5.4.2.4
   2-Phospho-D-glycerate <-> 3-Phosphoglycerate  (cytosol)

20. alpha-D-Glucose 1-epimerase, EC 5.1.3.3
   D-Glucose <-> beta-D-Glucose  (cytosol)

21. ATP:D-glucose 6-phosphotransferase, EC 2.7.1.1, 2.7.1.2
   ATP + beta-D-Glucose -> ADP + beta-D-Glucose 6-phosphate  (cytosol)